Pathway: Histidine metabolism - Enterobacteriaceae bacterium bta3-1
KEGG pathway ebb00340
Organism: Enterobacteriaceae bacterium bta3-1 (Prokaryotes > Bacteria > Enterobacteria > unclassified Enterobacteriaceae)
Genes are placed on KEGG's reference pathway by orthology. The organism may not use every step.
Only part of this genome's gene assignments is listed here.
Class: Metabolism > Amino acid metabolism

Histidine biosynthesis, PRPP => histidine (module M00026, complete in this genome)
1) 5-Phospho-alpha-D-ribose 1-diphosphate <=> 1-(5-Phospho-D-ribosyl)-ATP. 1-(5-Phospho-D-ribosyl)-ATP + Diphosphate <=> ATP + 5-Phospho-alpha-D-ribose 1-diphosphate (R01071, EC 2.4.2.17). Catalysed by ATP phosphoribosyltransferase: F652_608.
2) 1-(5-Phospho-D-ribosyl)-ATP => Phosphoribosyl-AMP. 1-(5-Phospho-D-ribosyl)-ATP + H2O <=> Phosphoribosyl-AMP + Diphosphate (R04035, EC 3.6.1.31). Catalysed by phosphoribosyl-AMP cyclohydrolase / phosphoribosyl-ATP pyrophosphohydrolase: F652_601.
3) Phosphoribosyl-AMP => 5-(5-Phospho-D-ribosylaminoformimino)-1-(5-phosphoribosyl)-imidazole-4-carboxamide. Phosphoribosyl-AMP + H2O <=> 5-(5-Phospho-D-ribosylaminoformimino)-1-(5-phosphoribosyl)-imidazole-4-carboxamide (R04037, EC 3.5.4.19). Catalysed by phosphoribosyl-AMP cyclohydrolase / phosphoribosyl-ATP pyrophosphohydrolase: F652_601.
4) 5-(5-Phospho-D-ribosylaminoformimino)-1-(5-phosphoribosyl)-imidazole-4-carboxamide <=> N-(5'-Phospho-D-1'-ribulosylformimino)-5-amino-1-(5''-phospho-D-ribosyl)-4-imidazolecarboxamide (R04640, EC 5.3.1.16). Catalysed by phosphoribosylformimino-5-aminoimidazole carboxamide ribotide isomerase: F652_603.
5) N-(5'-Phospho-D-1'-ribulosylformimino)-5-amino-1-(5''-phospho-D-ribosyl)-4-imidazolecarboxamide => D-erythro-1-(Imidazol-4-yl)glycerol 3-phosphate. N-(5'-Phospho-D-1'-ribulosylformimino)-5-amino-1-(5''-phospho-D-ribosyl)-4-imidazolecarboxamide + L-Glutamine <=> D-erythro-1-(Imidazol-4-yl)glycerol 3-phosphate + 1-(5'-Phosphoribosyl)-5-amino-4-imidazolecarboxamide + L-Glutamate (R04558, EC 4.3.2.10). Catalysed by imidazole glycerol-phosphate synthase subunit HisF: F652_602; imidazole glycerol-phosphate synthase subunit HisH: F652_604.
6) D-erythro-1-(Imidazol-4-yl)glycerol 3-phosphate => 3-(Imidazol-4-yl)-2-oxopropyl phosphate. D-erythro-1-(Imidazol-4-yl)glycerol 3-phosphate <=> 3-(Imidazol-4-yl)-2-oxopropyl phosphate + H2O (R03457, EC 4.2.1.19). Catalysed by imidazoleglycerol-phosphate dehydratase / histidinol-phosphatase: F652_605.
7) 3-(Imidazol-4-yl)-2-oxopropyl phosphate <=> L-Histidinol phosphate. Reaction R03243.
8) L-Histidinol phosphate => L-Histidinol. L-Histidinol phosphate + H2O <=> L-Histidinol + Orthophosphate (R03013, EC 3.1.3.15). Catalysed by imidazoleglycerol-phosphate dehydratase / histidinol-phosphatase: F652_605.
9) L-Histidinol => L-Histidinal. L-Histidinol + NAD+ <=> L-Histidinal + NADH + H+ (R03012, EC 1.1.1.23). Catalysed by histidinol dehydrogenase: F652_607.
10) L-Histidinal => L-Histidine. L-Histidinal + H2O + NAD+ <=> L-Histidine + NADH + H+ (R01163, EC 1.1.1.23). Catalysed by histidinol dehydrogenase: F652_607.

Histidine degradation, histidine => N-formiminoglutamate => glutamate (module M00045, complete in this genome)
1) L-Histidine => Urocanate. Reaction R01168.
2) Urocanate => 4-Imidazolone-5-propanoate. 4-Imidazolone-5-propanoate <=> Urocanate + H2O (R02914, EC 4.2.1.49). Catalysed by urocanate hydratase: F652_239.
3) 4-Imidazolone-5-propanoate => N-Formimino-L-glutamate. 4-Imidazolone-5-propanoate + H2O <=> N-Formimino-L-glutamate (R02288, EC 3.5.2.7). Catalysed by imidazolonepropionase: F652_2198.
4) N-Formimino-L-glutamate => N-Formyl-L-glutamate. Reaction R02286.
5) N-Formyl-L-glutamate => L-Glutamate. Reaction R00525.
- Alternative to steps 4-5: N-Formimino-L-glutamate => L-Glutamate. N-Formimino-L-glutamate + H2O <=> L-Glutamate + Formamide (R02285, EC 3.5.3.8). Catalysed by formiminoglutamase: F652_2199.

Further reactions
- L-Glutamate + L-Cysteine => gamma-L-Glutamyl-L-cysteine. ATP + L-Glutamate + L-Cysteine <=> ADP + Orthophosphate + gamma-L-Glutamyl-L-cysteine (R00894, EC 6.3.2.2). Catalysed by glutamate---cysteine ligase: F652_4250.

Modules complete in this genome
- Histidine biosynthesis, PRPP => histidine (M00026)
- Histidine degradation, histidine => N-formiminoglutamate => glutamate (M00045)
